One subsystem of Lactobacillus kunkeei DSM 12361 = ATCC 700308 (Tjmoutinho/Lactobacillus), a genome-scale metabolic model of Apilactobacillus kunkeei DSM 12361 = ATCC 700308: 14 reactions and 15 genes.
The model file names no subsystems; reactions are grouped by the subsystem or pathway that their identifiers have in BiGG, VMH, KEGG or MetaCyc, so a group may be only a fragment of its pathway.

1. ATP:L-aspartate 4-phosphotransferase, EC 2.7.2.4
   ATP + L-Aspartate ⇌ ADP + 4-Phospho-L-aspartate  (cytosol)
   Genes: 1423768_._3_._peg_._1074

2. L-Aspartate-4-semialdehyde:NADP+ oxidoreductase (phosphorylating), EC 1.2.1.11
   NADPH + H+ + 4-Phospho-L-aspartate → NADP + Phosphate + L-Aspartate4-semialdehyde  (cytosol)
   Genes: 1423768_._3_._peg_._1067 or 1423768_._3_._peg_._1067

3. L-Homoserine:NAD+ oxidoreductase, EC 1.1.1.3
   NAD + L-Homoserine ⇌ NADH + H+ + L-Aspartate4-semialdehyde  (cytosol)
   Genes: (1423768_._3_._peg_._1261 or 1423768_._3_._peg_._1342) or (1423768_._3_._peg_._1261 or 1423768_._3_._peg_._1342)

4. L-Homoserine:NADP+ oxidoreductase, EC 1.1.1.3
   NADP + L-Homoserine ⇌ NADPH + H+ + L-Aspartate4-semialdehyde  (cytosol)
   Genes: (1423768_._3_._peg_._1261 or 1423768_._3_._peg_._1342) or (1423768_._3_._peg_._1261 or 1423768_._3_._peg_._1342)

5. ATP:L-homoserine O-phosphotransferase, EC 2.7.1.39
   ATP + L-Homoserine ⇌ ADP + H+ + O-Phospho-L-homoserine  (cytosol)
   Genes: 1423768_._3_._peg_._1263

6. O-phospho-L-homoserine phosphate-lyase (adding water;L-threonine-forming), EC 4.2.3.1, 4.2.99.2
   H2O + O-Phospho-L-homoserine → Phosphate + L-Threonine  (cytosol)
   Genes: 1423768_._3_._peg_._1262

7. rxn12191, EC 1.1.1.-, 1.1.1.1
   NADP + Choline ⇌ NADPH + H+ + Betaine aldehyde  (cytosol)
   Genes: 1423768_._3_._peg_._1011 or 1423768_._3_._peg_._1298 or 1423768_._3_._peg_._150

8. choline dehydrogenase, EC 1.1.1.1
   NAD + Choline ⇌ NADH + H+ + Betaine aldehyde  (cytosol)
   Genes: 1423768_._3_._peg_._1011 or 1423768_._3_._peg_._1298 or 1423768_._3_._peg_._150

9. 3-Phospho-D-glycerate:NAD+ 2-oxidoreductase, EC 1.1.1.95
   NAD + 3-Phosphoglycerate ⇌ NADH + H+ + 3-Phosphonooxypyruvate  (cytosol)
   Genes: 1423768_._3_._peg_._1097 or 1423768_._3_._peg_._434

10. 3-Phosphoserine:2-oxoglutarate aminotransferase, EC 2.6.1.52
   2-Oxoglutarate + phosphoserine ⇌ L-Glutamate + 3-Phosphonooxypyruvate  (cytosol)
   Genes: 1423768_._3_._peg_._435

11. (R)-1-Aminopropan-2-ol:NAD+ oxidoreductase, EC 1.1.1.75
   NAD + 1-Aminopropan-2-ol → NADH + H+ + Aminoacetone  (cytosol)

12. Aminoacetone:oxygen oxidoreductase(deaminating)(flavin-containing), EC 1.4.3.21, 1.4.3.4
   H2O + O2 + Aminoacetone → NH3 + H2O2 + 2-Oxopropanal  (cytosol)

13. 5,10-Methylenetetrahydrofolate:glycine hydroxymethyltransferase, EC 2.1.2.1
   H2O + Glycine + 5-10-Methylenetetrahydrofolate ⇌ L-Serine + Tetrahydrofolate  (cytosol)
   Genes: 1423768_._3_._peg_._173 or 1423768_._3_._peg_._465

14. S-aminomethyldihydrolipoylprotein:(6S)-tetrahydrofolate aminomethyltransferase (ammonia-forming), EC 2.1.2.10
   Tetrahydrofolate + S-Aminomethyldihydrolipoylprotein → NH3 + 5-10-Methylenetetrahydrofolate + Dihydrolipolprotein  (cytosol)
   Genes: 1423768_._3_._peg_._1240

Subsystem: Glycine, serine and threonine metabolism